A KEGG organism pathway
Organism: Pedobacter sp. PACM 27299 (Prokaryotes > Bacteria > Bacteroidota > Pedobacter) (part 5 of 7)
Projected from a reference pathway through KEGG orthologs, so not all of it need apply to this organism.

Further reactions:
* (GalNAc)2 (GlcA)1 (S)1 <=> DWA-2. G13043 + H2O <=> DWA-2 + N-Acetylgalactosamine (R07824, EC 3.2.1.35). Catalysed by hyaluronoglucosaminidase: AQ505_01415.
* 4'-Dephosphorylated 1-PEtN-KDO-lipid A <=> H. pylori KDO-lipid A. 4'-Dephosphorylated 1-PEtN-KDO-lipid A + H2O <=> H. pylori KDO-lipid A + (R)-3-(Tetradecanoyloxy)hexadecanoic acid (R12204, EC 3.1.1.-). Catalysed by lipid A 3-O-deacylase: AQ505_21735.
* GTP <=> (8S)-3',8-Cyclo-7,8-dihydroguanosine 5'-triphosphate. GTP + S-Adenosyl-L-methionine + Reduced acceptor <=> (8S)-3',8-Cyclo-7,8-dihydroguanosine 5'-triphosphate + 5'-Deoxyadenosine + L-Methionine + Acceptor (R09394, EC 4.1.99.22). Catalysed by GTP 3',8-cyclase: AQ505_16425.
* Precursor Z <=> Molybdopterin. Precursor Z + 2 Thiocarboxy-[sulfur-carrier protein] <=> Molybdopterin + 2 Sulfur-carrier protein (R09395, EC 2.8.1.12). Catalysed by molybdopterin synthase catalytic subunit: AQ505_16455.
* Adenylated molybdopterin <=> Molybdoenzyme molybdenum cofactor. Adenylated molybdopterin + Molybdate <=> Molybdoenzyme molybdenum cofactor + AMP + H2O (R09735, EC 2.10.1.1). Catalysed by molybdopterin molybdotransferase: AQ505_16430.
* L-Serine <=> Pyruvate. L-Serine <=> Pyruvate + Ammonia (R00220, EC 4.3.1.17, 4.3.1.19). Catalysed by L-serine dehydratase: AQ505_24910; threonine dehydratase: AQ505_04365.
* 3-Aminopropanal <=> beta-Alanine. 3-Aminopropanal + NAD+ + H2O <=> beta-Alanine + NADH + H+ (R00904, EC 1.2.1.3). Catalysed by aldehyde dehydrogenase (NAD+): AQ505_00595, AQ505_18645.
* 8-Amino-7-(carboxyamino)nonanoate <=> Dethiobiotin. 8-Amino-7-(carboxyamino)nonanoate + ATP <=> Dethiobiotin + ADP + Orthophosphate (R12934, EC 6.3.3.3). Catalysed by dethiobiotin synthetase: AQ505_09750.
* L-Glutamate + L-Cysteine <=> gamma-L-Glutamyl-L-cysteine. ATP + L-Glutamate + L-Cysteine <=> ADP + Orthophosphate + gamma-L-Glutamyl-L-cysteine (R00894, EC 6.3.2.2). Catalysed by glutamate---cysteine ligase / carboxylate-amine ligase: AQ505_01630.
* L-Histidine <=> Hercynine. L-Histidine + 3 S-Adenosyl-L-methionine + H+ <=> Hercynine + 3 S-Adenosyl-L-homocysteine (R01169, EC 2.1.1.44). Catalysed by L-histidine Nalpha-methyltransferase: AQ505_15340.
* 1D-myo-Inositol 3-phosphate <=> myo-Inositol. 1D-myo-Inositol 3-phosphate + H2O <=> myo-Inositol + Orthophosphate (R01187, EC 3.1.3.25). Catalysed by myo-inositol-1(or 4)-monophosphatase: AQ505_06810.
* L-Arginine <=> Agmatine. L-Arginine <=> Agmatine + CO2 (R00566, EC 4.1.1.19). Catalysed by arginine decarboxylase: AQ505_05020; arginine decarboxylase: AQ505_16075, AQ505_17460.
* Serotonin <=> N-Acetylserotonin. Acetyl-CoA + Serotonin <=> CoA + N-Acetylserotonin (R02911, EC 2.3.1.87). Catalysed by aralkylamine N-acetyltransferase: AQ505_19430.
* (S)-Malate <=> Pyruvate + CO2. (S)-Malate + NADP+ <=> Pyruvate + CO2 + NADPH + H+ (R00216, EC 1.1.1.40). Catalysed by malate dehydrogenase (oxaloacetate-decarboxylating)(NADP+): AQ505_02385.
* 1-Acyl-sn-glycerol 3-phosphate <=> Phosphatidate. Phosphatidate + CoA <=> 1-Acyl-sn-glycerol 3-phosphate + Acyl-CoA (R02241, EC 2.3.1.51). Catalysed by 1-acyl-sn-glycerol-3-phosphate acyltransferase: AQ505_07570, AQ505_24985.
* 2,5-Dioxopentanoate <=> 2-Oxoglutarate. 2,5-Dioxopentanoate + NADP+ + H2O <=> 2-Oxoglutarate + NADPH + H+ (R00264, EC 1.2.1.3). Catalysed by aldehyde dehydrogenase (NAD+): AQ505_00595, AQ505_18645.
* D-glycero-alpha-D-manno-Heptose 1,7-bisphosphate <=> D-glycero-alpha-D-manno-Heptose 1-phosphate. D-glycero-alpha-D-manno-Heptose 1,7-bisphosphate + H2O <=> D-glycero-alpha-D-manno-Heptose 1-phosphate + Orthophosphate (R09771, EC 3.1.3.83). Catalysed by D-glycero-D-manno-heptose 1,7-bisphosphate phosphatase: AQ505_13940.
* Canthaxanthin <=> Phoenicoxanthin. Canthaxanthin + 2 Reduced ferredoxin + H+ + Oxygen <=> Phoenicoxanthin + 2 Oxidized ferredoxin + H2O (R07568, EC 1.14.15.24). Catalysed by beta-carotene 3-hydroxylase: AQ505_11340, AQ505_16675.
* Phoenicoxanthin <=> Astaxanthin. Phoenicoxanthin + 2 Reduced ferredoxin + H+ + Oxygen <=> Astaxanthin + 2 Oxidized ferredoxin + H2O (R07572, EC 1.14.15.24). Catalysed by beta-carotene 3-hydroxylase: AQ505_11340, AQ505_16675.
* 1,6-Anhydro-N-acetyl-beta-muramate <=> N-Acetylmuramic acid 6-phosphate. ATP + 1,6-Anhydro-N-acetyl-beta-muramate + H2O <=> ADP + N-Acetylmuramic acid 6-phosphate (R12755, EC 2.7.1.170). Catalysed by anhydro-N-acetylmuramic acid kinase: AQ505_01270.
* Prephenate <=> 3-(4-Hydroxyphenyl)pyruvate. Prephenate + NADP+ <=> 3-(4-Hydroxyphenyl)pyruvate + CO2 + NADPH + H+ (R01730, EC 1.3.1.13). Catalysed by prephenate dehydrogenase (NADP+): AQ505_14455.
* Succinate semialdehyde <=> Succinate. Succinate semialdehyde + NAD+ + H2O <=> Succinate + NADH + H+ (R00713, EC 1.2.1.16). Catalysed by succinate-semialdehyde dehydrogenase / glutarate-semialdehyde dehydrogenase: AQ505_12585, AQ505_17125, AQ505_17595.
* Succinate semialdehyde <=> Succinate. Succinate semialdehyde + NADP+ + H2O <=> Succinate + NADPH + H+ (R00714, EC 1.2.1.16, 1.2.1.79). Catalysed by succinate-semialdehyde dehydrogenase / glutarate-semialdehyde dehydrogenase: AQ505_12585, AQ505_17125, AQ505_17595.
* alpha-D-Glucose 6-phosphate <=> D-Glucose 1-phosphate. D-Glucose 1-phosphate <=> alpha-D-Glucose 6-phosphate (R00959, EC 5.4.2.2). Catalysed by phosphoglucomutase: AQ505_17510.
* Pectin <=> Pectate. Pectin + n H2O <=> n Methanol + Pectate (R02362, EC 3.1.1.11). Catalysed by pectinesterase: AQ505_13825, AQ505_14820, AQ505_14825.
* L-Arogenate <=> L-Phenylalanine. L-Arogenate <=> L-Phenylalanine + H2O + CO2 (R00691, EC 4.2.1.51). Catalysed by prephenate dehydratase: AQ505_20355.
* L-Glutamate 5-semialdehyde <=> L-Glutamate. L-Glutamate 5-semialdehyde + NADP+ + H2O <=> L-Glutamate + NADPH + H+ (R13148, EC 1.2.1.88). Catalysed by 1-pyrroline-5-carboxylate dehydrogenase: AQ505_23425.
* D-Glucose 1-phosphate <=> D-Glucose 6-phosphate (R08639, EC 5.4.2.2). Catalysed by phosphoglucomutase: AQ505_17510.
* Thiosulfate <=> Tetrathionate. 2 Thiosulfate + 2 Ferricytochrome c <=> Tetrathionate + 2 Ferrocytochrome c (R00029, EC 1.8.2.2). Catalysed by thiosulfate dehydrogenase: AQ505_19765.
* GDP-4-dehydro-6-deoxy-D-mannose <=> GDP-L-fucose. GDP-L-fucose + NADP+ <=> GDP-4-dehydro-6-deoxy-D-mannose + NADPH + H+ (R05692, EC 1.1.1.271). Catalysed by GDP-L-fucose synthase: AQ505_00840, AQ505_02160.
* Hexadecanoic acid <=> Palmitoyl-CoA. ATP + Hexadecanoic acid + CoA <=> AMP + Palmitoyl-CoA + Diphosphate (R01280, EC 6.2.1.3). Catalysed by long-chain-fatty-acid---CoA ligase: AQ505_02860, AQ505_19555.
* Ubiquinone + NADH + H+ => Ubiquinol + NAD+. Ubiquinone + NADH + H+ + 4 H+ <=> Ubiquinol + NAD+ + 4 H+ (R11945, EC 7.1.1.2). Catalysed by NADH-quinone oxidoreductase subunit A: AQ505_01485; NADH-quinone oxidoreductase subunit B: AQ505_01490; NADH-quinone oxidoreductase subunit C: AQ505_01495; NADH-quinone oxidoreductase subunit D: AQ505_01500; NADH-quinone oxidoreductase subunit E: AQ505_01505; NADH-quinone oxidoreductase subunit F: AQ505_01510; NADH-quinone oxidoreductase subunit G: AQ505_01515; NADH-quinone oxidoreductase subunit H: AQ505_01520; NADH-quinone oxidoreductase subunit I: AQ505_01525; NADH-quinone oxidoreductase subunit J: AQ505_01530; NADH-quinone oxidoreductase subunit K: AQ505_01535; NADH-quinone oxidoreductase subunit L: AQ505_01540; NADH-quinone oxidoreductase subunit M: AQ505_01545; NADH-quinone oxidoreductase subunit N: AQ505_01550.
* D-Ribose 5-phosphate <=> 5-Phospho-alpha-D-ribose 1-diphosphate. ATP + D-Ribose 5-phosphate <=> AMP + 5-Phospho-alpha-D-ribose 1-diphosphate (R01049, EC 2.7.6.1). Catalysed by ribose-phosphate pyrophosphokinase: AQ505_23730.
* Plastoquinol + Oxidized plastocyanin => Plastoquinone + Reduced plastocyanin. Plastoquinol + 2 Oxidized plastocyanin + 2 H+ <=> Plastoquinone + 2 Reduced plastocyanin + 4 H+ (R03817, EC 7.1.1.6). Catalysed by cytochrome b6-f complex iron-sulfur subunit: AQ505_12515, AQ505_16965.
* 2-Oxoadipate <=> Glutaryl-CoA. 2-Oxoadipate + CoA + NAD+ <=> Glutaryl-CoA + CO2 + NADH + H+ (R01933, EC 1.2.1.-). Catalysed by dihydrolipoyl dehydrogenase: AQ505_02955, AQ505_06300; 2-oxoglutarate dehydrogenase E2 component (dihydrolipoamide succinyltransferase): AQ505_02935, AQ505_09235.
* Malonyl-[acyl-carrier protein] + Hexadecanoyl-[acp] <=> 3-Oxostearoyl-[acp]. Hexadecanoyl-[acp] + Malonyl-[acyl-carrier protein] <=> 3-Oxostearoyl-[acp] + Acyl-carrier protein + CO2 (R07762, EC 2.3.1.179, 2.3.1.41). Catalysed by 3-oxoacyl-[acyl-carrier-protein] synthase I: AQ505_19165; 3-oxoacyl-[acyl-carrier-protein] synthase II: AQ505_00995, AQ505_17650.
* 3-Oxostearoyl-[acp] <=> (3R)-3-Hydroxyoctadecanoyl-[acyl-carrier protein]. 3-Oxostearoyl-[acp] + NADPH + H+ <=> (3R)-3-Hydroxyoctadecanoyl-[acyl-carrier protein] + NADP+ (R07763, EC 1.1.1.100). Catalysed by 3-oxoacyl-[acyl-carrier protein] reductase: AQ505_03405, AQ505_04255, AQ505_10760, AQ505_11695, AQ505_15090, AQ505_23280.
* (3R)-3-Hydroxyoctadecanoyl-[acyl-carrier protein] <=> (2E)-Octadecenoyl-[acp]. (3R)-3-Hydroxyoctadecanoyl-[acyl-carrier protein] <=> (2E)-Octadecenoyl-[acp] + H2O (R07764, EC 2.3.1.-, 4.2.1.-). Catalysed by 3-hydroxyacyl-[acyl-carrier-protein] dehydratase: AQ505_19160.
* (2E)-Octadecenoyl-[acp] <=> Octadecanoyl-[acyl-carrier protein]. (2E)-Octadecenoyl-[acp] + NADH + H+ <=> Octadecanoyl-[acyl-carrier protein] + NAD+ (R07765, EC 1.3.1.9). Catalysed by enoyl-[acyl-carrier protein] reductase II: AQ505_02330.
* Retinol <=> Retinal. Retinol + NAD+ <=> Retinal + NADH + H+ (R02124, EC 1.1.1.1). Catalysed by alcohol dehydrogenase, propanol-preferring: AQ505_05680.
* Links beta-Carotene and Zeaxanthin. beta-Carotene + 4 Reduced ferredoxin + 2 H+ + 2 Oxygen <=> Zeaxanthin + 4 Oxidized ferredoxin + 2 H2O (R09747, EC 1.14.15.24). Catalysed by beta-carotene 3-hydroxylase: AQ505_11340, AQ505_16675.
* CoA <=> Acyl-carrier protein. CoA + Apo-[acyl-carrier protein] <=> Adenosine 3',5'-bisphosphate + Acyl-carrier protein (R01625, EC 2.7.8.-). Catalysed by 4'-phosphopantetheinyl transferase: AQ505_10285, AQ505_24935.
* Hexadecanoyl-[acp] <=> Hexadecenoyl-[acyl-carrier protein]. Hexadecanoyl-[acp] + 2 Reduced ferredoxin + Oxygen + 2 H+ <=> Hexadecenoyl-[acyl-carrier protein] + 2 Oxidized ferredoxin + 2 H2O (R08161, EC 1.14.19.2). Catalysed by acyl-[acyl-carrier protein] desaturase: AQ505_21935.
* Acetoacetyl-CoA <=> Acetoacetate. Succinyl-CoA + Acetoacetate <=> Succinate + Acetoacetyl-CoA (R00410, EC 2.8.3.5). Catalysed by 3-oxoacid CoA-transferase subunit A: AQ505_06900; 3-oxoacid CoA-transferase subunit B: AQ505_06905.
* Acetoacetyl-CoA <=> (S)-3-Hydroxybutanoyl-CoA. (S)-3-Hydroxybutanoyl-CoA + NADP+ <=> Acetoacetyl-CoA + NADPH + H+ (R01976, EC 1.1.1.157). Catalysed by 3-hydroxybutyryl-CoA dehydrogenase: AQ505_09395.
* Crotonoyl-CoA <=> Butanoyl-CoA. Butanoyl-CoA + NAD+ <=> Crotonoyl-CoA + NADH + H+ (R01171, EC 1.3.1.44). Catalysed by enoyl-[acyl-carrier protein] reductase / trans-2-enoyl-CoA reductase (NAD+): AQ505_19710.
* Episterol <=> 5,7,24(28)-Ergostatrienol. Episterol + 2 Ferrocytochrome b5 + Oxygen + 2 H+ <=> 5,7,24(28)-Ergostatrienol + 2 Ferricytochrome b5 + 2 H2O (R07505). Catalysed by Delta7-sterol 5-desaturase: AQ505_09680, AQ505_15745.
* Propanoyl-CoA <=> 2-Methylacetoacetyl-CoA. Propanoyl-CoA + Acetyl-CoA <=> CoA + 2-Methylacetoacetyl-CoA (R00927, EC 2.3.1.16). Catalysed by acetyl-CoA acyltransferase: AQ505_02890.
* 2,5-Dichloro-4-oxohex-2-enedioate <=> 2,5-Dichloro-carboxymethylenebut-2-en-4-olide. 2,5-Dichloro-carboxymethylenebut-2-en-4-olide + H2O <=> 2,5-Dichloro-4-oxohex-2-enedioate (R06835, EC 3.1.1.45). Catalysed by carboxymethylenebutenolidase: AQ505_14245.
* Fumarate <=> L-Aspartate. L-Aspartate <=> Fumarate + Ammonia (R00490, EC 4.3.1.1). Catalysed by aspartate ammonia-lyase: aspA (AQ505_07165).
* L-Glutamate <=> L-Glutamine. L-Glutamine + H2O <=> L-Glutamate + Ammonia (R00256, EC 6.3.5.5). Catalysed by carbamoyl-phosphate synthase large subunit: AQ505_25510; carbamoyl-phosphate synthase small subunit: AQ505_23240.
* 2-Oxoglutaramate <=> 2-Oxoglutarate. 2-Oxoglutaramate + H2O <=> 2-Oxoglutarate + Ammonia (R00269, EC 3.5.1.3). Catalysed by omega-amidase: AQ505_10500.
* L-Glutamate <=> D-Glutamate (R00260, EC 5.1.1.3). Catalysed by glutamate racemase: AQ505_22475.
* 2-Oxoglutarate <=> L-Glutamate. 2 L-Glutamate + NADP+ <=> L-Glutamine + 2-Oxoglutarate + NADPH + H+ (R00114, EC 1.4.1.13). Catalysed by glutamate synthase (NADPH) large chain: AQ505_13950; glutamate synthase (NADPH) small chain: gltD.
* L-Glutamate <=> (S)-1-Pyrroline-5-carboxylate. (S)-1-Pyrroline-5-carboxylate + NAD+ + 2 H2O <=> L-Glutamate + NADH + H+ (R00707, EC 1.2.1.88). Catalysed by 1-pyrroline-5-carboxylate dehydrogenase: AQ505_23425.
* 2-Oxoglutarate <=> L-Glutamate. L-Glutamate + NAD+ + H2O <=> 2-Oxoglutarate + Ammonia + NADH + H+ (R00243, EC 1.4.1.3). Catalysed by glutamate dehydrogenase (NAD(P)+): AQ505_05220.
* (4R)-4-Hydroxy-2-oxoglutarate <=> L-erythro-4-Hydroxyglutamate. L-erythro-4-Hydroxyglutamate + 2-Oxoglutarate <=> (4R)-4-Hydroxy-2-oxoglutarate + L-Glutamate (R05052, EC 2.6.1.1). Catalysed by aspartate aminotransferase: AQ505_00950, AQ505_07610, AQ505_20385.
* L-erythro-4-Hydroxyglutamate <=> L-1-Pyrroline-3-hydroxy-5-carboxylate. L-1-Pyrroline-3-hydroxy-5-carboxylate + NAD+ + 2 H2O <=> L-erythro-4-Hydroxyglutamate + NADH + H+ (R04444, EC 1.2.1.88). Catalysed by 1-pyrroline-5-carboxylate dehydrogenase: AQ505_23425.
* L-erythro-4-Hydroxyglutamate <=> L-1-Pyrroline-3-hydroxy-5-carboxylate. L-1-Pyrroline-3-hydroxy-5-carboxylate + NADP+ + 2 H2O <=> L-erythro-4-Hydroxyglutamate + NADPH + H+ (R04445, EC 1.2.1.88). Catalysed by 1-pyrroline-5-carboxylate dehydrogenase: AQ505_23425.
* L-erythro-4-Hydroxyglutamate <=> L-4-Hydroxyglutamate semialdehyde. L-erythro-4-Hydroxyglutamate + NADH + H+ <=> L-4-Hydroxyglutamate semialdehyde + NAD+ + H2O (R05051, EC 1.2.1.88). Catalysed by 1-pyrroline-5-carboxylate dehydrogenase: AQ505_23425.
* Hydroxypyruvate <=> 2-Hydroxy-3-oxopropanoate (R01394, EC 5.3.1.22). Catalysed by hydroxypyruvate isomerase: AQ505_03300, AQ505_22145.
* Glycine <=> L-2-Amino-3-oxobutanoic acid. Acetyl-CoA + Glycine <=> CoA + L-2-Amino-3-oxobutanoic acid (R00371, EC 2.3.1.29). Catalysed by glycine C-acetyltransferase: AQ505_03435, AQ505_04710, AQ505_17200.
* Glycine <=> L-Threonine. L-Threonine <=> Glycine + Acetaldehyde (R00751, EC 4.1.2.48). Catalysed by threonine aldolase: AQ505_04915.
* L-Aspartate <=> D-Aspartate (R00491, EC 5.1.1.13). Catalysed by aspartate racemase: AQ505_10575.
* Acetate <=> Acetyl adenylate. ATP + Acetate <=> Diphosphate + Acetyl adenylate (R00316, EC 6.2.1.1). Catalysed by acetyl-CoA synthetase: AQ505_03860.
* Acetyl adenylate <=> Acetyl-CoA. Acetyl adenylate + CoA <=> AMP + Acetyl-CoA (R00236, EC 6.2.1.1). Catalysed by acetyl-CoA synthetase: AQ505_03860.
* Acetaldehyde <=> Acetate. Acetaldehyde + NAD+ + H2O <=> Acetate + NADH + H+ (R00710, EC 1.2.1.3). Catalysed by aldehyde dehydrogenase (NAD+): AQ505_00595, AQ505_18645.
* Acetaldehyde <=> Acetate. Acetaldehyde + NADP+ + H2O <=> Acetate + NADPH + H+ (R00711, EC 1.2.1.-). Catalysed by aldehyde dehydrogenase: AQ505_05685.
* alpha-D-Ribose 1,2-cyclic phosphate 5-phosphate <=> D-Ribose 1,5-bisphosphate. alpha-D-Ribose 1,2-cyclic phosphate 5-phosphate + H2O <=> D-Ribose 1,5-bisphosphate (R10205, EC 3.1.4.55). Catalysed by phosphoribosyl 1,2-cyclic phosphate phosphodiesterase: AQ505_05965.
* Acetyl phosphate <=> Acetate. Acetyl phosphate + H2O <=> Acetate + Orthophosphate (R00317, EC 3.6.1.7). Catalysed by acylphosphatase: AQ505_02335.
* Pyruvate <=> Acetyl-CoA. Pyruvate + CoA + NAD+ <=> Acetyl-CoA + CO2 + NADH + H+ (R00209, EC 1.2.1.104). Catalysed by pyruvate dehydrogenase E1 component subunit alpha: AQ505_25245; pyruvate dehydrogenase E1 component subunit beta: AQ505_01085; dihydrolipoyl dehydrogenase: AQ505_02955, AQ505_06300; pyruvate dehydrogenase E2 component (dihydrolipoyllysine-residue acetyltransferase): AQ505_25240.
* Pyruvate <=> (R)-Lactate. (R)-Lactate + NAD+ <=> Pyruvate + NADH + H+ (R00704, EC 1.1.1.28). Catalysed by D-lactate dehydrogenase: AQ505_10855.
* Pyruvate <=> L-Cysteine. L-Cysteine + H2O <=> Hydrogen sulfide + Pyruvate + Ammonia (R00782, EC 4.4.1.1). Catalysed by cystathionine gamma-lyase: AQ505_06955.
* L-Cystine <=> Thiocysteine. L-Cystine + H2O <=> Pyruvate + Ammonia + Thiocysteine (R02408, EC 4.4.1.1). Catalysed by cystathionine gamma-lyase: AQ505_06955.
* L-Cysteate <=> 3-Sulfopyruvate. L-Cysteate + 2-Oxoglutarate <=> 3-Sulfopyruvate + L-Glutamate (R02433, EC 2.6.1.1). Catalysed by aspartate aminotransferase: AQ505_00950, AQ505_07610, AQ505_20385.
* D-Alanine <=> D-Alanyl-D-alanine. ATP + 2 D-Alanine <=> ADP + Orthophosphate + D-Alanyl-D-alanine (R01150, EC 6.3.2.4). Catalysed by D-alanine-D-alanine ligase: AQ505_09120.
* Pyruvate <=> Mercaptopyruvate. Mercaptopyruvate + Thioredoxin <=> Hydrogen sulfide + Pyruvate + Thioredoxin disulfide (R03105, EC 2.8.1.2). Catalysed by thiosulfate/3-mercaptopyruvate sulfurtransferase: AQ505_19910.
* Pyruvate <=> Acetate. Pyruvate + Ubiquinone + H2O <=> Acetate + Ubiquinol + CO2 (R03145, EC 1.2.5.1). Catalysed by pyruvate dehydrogenase (quinone): AQ505_10560.
* 3-Sulfinylpyruvate <=> 3-Sulfino-L-alanine. 3-Sulfino-L-alanine + 2-Oxoglutarate <=> 3-Sulfinylpyruvate + L-Glutamate (R02619, EC 2.6.1.1). Catalysed by aspartate aminotransferase: AQ505_00950, AQ505_07610, AQ505_20385.
* L-Cysteine + [Enzyme]-cysteine <=> [Enzyme]-S-sulfanylcysteine. [Enzyme]-cysteine + L-Cysteine <=> [Enzyme]-S-sulfanylcysteine + L-Alanine (R07460, EC 2.8.1.7). Catalysed by cysteine desulfurase: AQ505_05745, AQ505_19540, AQ505_20955.
* Mercaptopyruvate <=> L-Cysteine. L-Cysteine + 2-Oxoglutarate <=> Mercaptopyruvate + Glutamate (R00896, EC 2.6.1.1). Catalysed by aspartate aminotransferase: AQ505_00950, AQ505_07610, AQ505_20385.
* Methylglyoxal <=> Hydroxyacetone. Methylglyoxal + NADPH + H+ <=> Hydroxyacetone + NADP+ (R02528, EC 1.1.1.-). Catalysed by NADP-dependent alcohol dehydrogenase: AQ505_07840.
* Phosphoenolpyruvate <=> Pyruvate. Nucleoside triphosphate + Pyruvate <=> NDP + Phosphoenolpyruvate (R02320, EC 2.7.1.40). Catalysed by pyruvate kinase: AQ505_01010.
* Oxaloacetate <=> L-Aspartate. L-Aspartate + H2O + Oxygen <=> Oxaloacetate + Ammonia + Hydrogen peroxide (R00357, EC 1.4.3.16). Catalysed by L-aspartate oxidase: AQ505_00440.
* Glyoxylate <=> Glycolate. Glycolate + NAD+ <=> Glyoxylate + NADH + H+ (R00717, EC 1.1.1.26). Catalysed by glyoxylate reductase: AQ505_03415.
* 2-Oxoglutarate <=> Succinyl-CoA. 2-Oxoglutarate + CoA + NAD+ <=> Succinyl-CoA + CO2 + NADH + H+ (R08549, EC 1.2.1.105). Catalysed by 2-oxoglutarate dehydrogenase E1 component: AQ505_02930; dihydrolipoyl dehydrogenase: AQ505_02955, AQ505_06300; 2-oxoglutarate dehydrogenase E2 component (dihydrolipoamide succinyltransferase): AQ505_02935, AQ505_09235.
* (S)-Methylmalonate semialdehyde <=> Methylmalonate. (S)-Methylmalonate semialdehyde + NAD+ + H2O <=> Methylmalonate + NADH + H+ (R03869, EC 1.2.1.3). Catalysed by aldehyde dehydrogenase (NAD+): AQ505_00595, AQ505_18645.
* Phenylpyruvate <=> 2-Hydroxyphenylacetate. Phenylpyruvate + Oxygen <=> 2-Hydroxyphenylacetate + CO2 (R01372, EC 1.13.11.27). Catalysed by 4-hydroxyphenylpyruvate dioxygenase: AQ505_04960.
* L-Phenylalanine <=> 2-Phenylacetamide. L-Phenylalanine + Oxygen <=> 2-Phenylacetamide + CO2 (R00698, EC 1.11.1.21). Catalysed by catalase-peroxidase: AQ505_15535.
* L-Phenylalanine <=> L-Tyrosine. Tetrahydrobiopterin + L-Phenylalanine + Oxygen <=> Dihydrobiopterin + L-Tyrosine + H2O (R01795, EC 1.14.16.1). Catalysed by phenylalanine-4-hydroxylase: AQ505_04990.
* Mandelonitrile <=> Prunasin. Prunasin + H2O <=> Mandelonitrile + D-Glucose (R02558, EC 3.2.1.21). Catalysed by beta-glucosidase: AQ505_03360, AQ505_20120, AQ505_22095, AQ505_23215; beta-glucosidase: AQ505_23380.
* Prunasin <=> Amygdalin. Prunasin + D-Glucose <=> Amygdalin + H2O (R02985, EC 3.2.1.21). Catalysed by beta-glucosidase: AQ505_03360, AQ505_20120, AQ505_22095, AQ505_23215; beta-glucosidase: AQ505_23380.
* Isoquercitrin <=> Rutin. Rutin + H2O <=> Isoquercitrin + beta-L-Rhamnose (R13063, EC 3.2.1.40). Catalysed by alpha-L-rhamnosidase: AQ505_11515, AQ505_21990, AQ505_22000, AQ505_22005.
* Quercetin <=> Isoquercitrin. Isoquercitrin + H2O <=> Quercetin + beta-D-Glucose (R13065, EC 3.2.1.21). Catalysed by beta-glucosidase: AQ505_03360, AQ505_20120, AQ505_22095, AQ505_23215; beta-glucosidase: AQ505_23380.
* 4-Coumaryl alcohol <=> p-Hydroxyphenyl lignin (R04007, EC 1.11.1.21). Catalysed by catalase-peroxidase: AQ505_15535.
* Coniferyl alcohol <=> Guaiacyl lignin (R02596, EC 1.11.1.21). Catalysed by catalase-peroxidase: AQ505_15535.
* Sinapyl alcohol <=> Syringyl lignin (R03919, EC 1.11.1.21). Catalysed by catalase-peroxidase: AQ505_15535.
* Itaconate <=> Itaconyl-CoA. ATP + Itaconate + CoA <=> ADP + Orthophosphate + Itaconyl-CoA (R02404, EC 6.2.1.5). Catalysed by succinyl-CoA synthetase alpha subunit: AQ505_23315; succinyl-CoA synthetase beta subunit: sucC.
* 2,3-Bisphospho-D-glycerate <=> 2-Phospho-D-glycerate. 2,3-Bisphospho-D-glycerate + H2O <=> 2-Phospho-D-glycerate + Orthophosphate (R09532, EC 3.1.3.80). Catalysed by multiple inositol-polyphosphate phosphatase / 2,3-bisphosphoglycerate 3-phosphatase: AQ505_13810.
* GTP <=> Guanosine 3'-diphosphate 5'-triphosphate. ATP + GTP <=> AMP + Guanosine 3'-diphosphate 5'-triphosphate (R00429, EC 2.7.6.5). Catalysed by GTP diphosphokinase / guanosine-3',5'-bis(diphosphate) 3'-diphosphatase: AQ505_21660.
* Guanosine 3'-diphosphate 5'-triphosphate <=> Guanosine 3',5'-bis(diphosphate). Guanosine 3'-diphosphate 5'-triphosphate + H2O <=> Guanosine 3',5'-bis(diphosphate) + Orthophosphate (R03409, EC 3.6.1.11, 3.6.1.40). Catalysed by exopolyphosphatase / guanosine-5'-triphosphate,3'-diphosphate pyrophosphatase: AQ505_05270, AQ505_19180.
* Guanosine 3',5'-bis(diphosphate) <=> GDP. Guanosine 3',5'-bis(diphosphate) + H2O <=> GDP + Diphosphate (R00336, EC 3.1.7.2). Catalysed by GTP diphosphokinase / guanosine-3',5'-bis(diphosphate) 3'-diphosphatase: AQ505_21660.
* GDP <=> GTP. GTP + Pyruvate <=> GDP + Phosphoenolpyruvate (R00430, EC 2.7.1.40). Catalysed by pyruvate kinase: AQ505_01010.
* GTP <=> 3',5'-Cyclic GMP. GTP <=> 3',5'-Cyclic GMP + Diphosphate (R00434, EC 4.6.1.1). Catalysed by adenylate cyclase: AQ505_15905.
* Guanine <=> GMP. GMP + Diphosphate <=> Guanine + 5-Phospho-alpha-D-ribose 1-diphosphate (R01229, EC 2.4.2.8). Catalysed by hypoxanthine phosphoribosyltransferase: AQ505_00235.
* Xanthine <=> Xanthosine 5'-phosphate. Xanthosine 5'-phosphate + Diphosphate <=> Xanthine + 5-Phospho-alpha-D-ribose 1-diphosphate (R02142, EC 2.4.2.8). Catalysed by hypoxanthine phosphoribosyltransferase: AQ505_00235.
* Xanthosine 5'-phosphate <=> Xanthosine. Xanthosine 5'-phosphate + H2O <=> Xanthosine + Orthophosphate (R02719, EC 3.1.3.5). Catalysed by 5'-nucleotidase: AQ505_13740, AQ505_14750; 5'/3'-nucleotidase: AQ505_03940.
* Xanthosine <=> Xanthine. Xanthosine + Orthophosphate <=> Xanthine + alpha-D-Ribose 1-phosphate (R02297, EC 2.4.2.1). Catalysed by purine-nucleoside phosphorylase: AQ505_23415; purine/pyrimidine-nucleoside phosphorylase: AQ505_21225.
* dGTP <=> dGMP. dGTP + H2O <=> dGMP + Diphosphate (R01855, EC 3.6.1.-). Catalysed by XTP/dITP diphosphohydrolase: AQ505_23995.
* dGTP <=> Deoxyguanosine. dGTP + H2O <=> Deoxyguanosine + Triphosphate (R01856, EC 3.1.5.1). Catalysed by dGTPase: AQ505_22270.
* Deoxyguanosine <=> dGMP. dGMP + H2O <=> Deoxyguanosine + Orthophosphate (R01968, EC 3.1.3.5). Catalysed by 5'-nucleotidase: AQ505_13740, AQ505_14750; 5'/3'-nucleotidase: AQ505_03940.
* Deoxyguanosine <=> Guanine. Deoxyguanosine + Orthophosphate <=> Guanine + 2-Deoxy-D-ribose 1-phosphate (R01969, EC 2.4.2.1). Catalysed by purine-nucleoside phosphorylase: AQ505_23415.
* Dihydrofolate <=> Folate. Dihydrofolate + NAD+ <=> Folate + NADH + H+ (R02235, EC 1.5.1.3). Catalysed by dihydrofolate reductase: AQ505_20900.
* Folate <=> Tetrahydrofolate. Tetrahydrofolate + 2 NAD+ <=> Folate + 2 NADH + 2 H+ (R00937, EC 1.5.1.3). Catalysed by dihydrofolate reductase: AQ505_20900.
* Folinic acid <=> 5,10-Methenyltetrahydrofolate. ATP + Folinic acid + H+ <=> ADP + Orthophosphate + 5,10-Methenyltetrahydrofolate (R02301, EC 6.3.3.2). Catalysed by 5-formyltetrahydrofolate cyclo-ligase: AQ505_00545.
* Tetrahydrofolate <=> 10-Formyltetrahydrofolate. L-Methionyl-tRNA + 10-Formyltetrahydrofolate <=> Tetrahydrofolate + N-Formylmethionyl-tRNA (R03940, EC 2.1.2.9). Catalysed by methionyl-tRNA formyltransferase: AQ505_01890, AQ505_21565.
* Tetrahydrofolate <=> 5,10-Methenyltetrahydrofolate. 5'-Phosphoribosylglycinamide + 5,10-Methenyltetrahydrofolate + H2O <=> 5'-Phosphoribosyl-N-formylglycinamide + Tetrahydrofolate (R04326, EC 2.1.2.2). Catalysed by phosphoribosylglycinamide formyltransferase 1: AQ505_22900.
* Folate <=> Tetrahydrofolate. Tetrahydrofolate + 2 NADP+ <=> Folate + 2 NADPH + 2 H+ (R00940, EC 1.5.1.3). Catalysed by dihydrofolate reductase: AQ505_20900.
* Dihydrofolate <=> Folate. Dihydrofolate + NADP+ <=> Folate + NADPH + H+ (R02236, EC 1.5.1.3). Catalysed by dihydrofolate reductase: AQ505_20900.
* L-Methionine <=> Methanethiol. O-Acetyl-L-homoserine + Methanethiol <=> L-Methionine + Acetate (R00651, EC 2.5.1.49). Catalysed by O-acetylhomoserine (thiol)-lyase: AQ505_09250.
* Thiosulfate <=> Sulfite. Thiosulfate + Cyanide ion <=> Sulfite + Thiocyanate (R01931, EC 2.8.1.1). Catalysed by thiosulfate/3-mercaptopyruvate sulfurtransferase: AQ505_19910.
* AMP <=> Adenine. AMP + H2O <=> Adenine + D-Ribose 5-phosphate (R00182, EC 3.2.2.4). Catalysed by AMP nucleosidase: AQ505_05880.
* Adenosine <=> Adenine. Adenosine + Orthophosphate <=> Adenine + alpha-D-Ribose 1-phosphate (R01561, EC 2.4.2.1). Catalysed by purine-nucleoside phosphorylase: AQ505_23415; purine/pyrimidine-nucleoside phosphorylase: AQ505_21225.
* AMP <=> Adenine. AMP + Diphosphate <=> Adenine + 5-Phospho-alpha-D-ribose 1-diphosphate (R00190, EC 2.4.2.7). Catalysed by adenine phosphoribosyltransferase: AQ505_22825.
* ATP <=> 3',5'-Cyclic AMP. ATP <=> 3',5'-Cyclic AMP + Diphosphate (R00089, EC 4.6.1.1). Catalysed by adenylate cyclase: AQ505_15905.
* 3',5'-Cyclic AMP <=> AMP. 3',5'-Cyclic AMP + H2O <=> AMP (R00191, EC 3.1.4.53). Catalysed by 3',5'-cyclic-AMP phosphodiesterase: AQ505_14505.
* dATP <=> dADP. dATP + Pyruvate <=> dADP + Phosphoenolpyruvate (R01138, EC 2.7.1.40). Catalysed by pyruvate kinase: AQ505_01010.
* dADP <=> dAMP. ATP + dAMP <=> ADP + dADP (R01547, EC 2.7.4.3). Catalysed by adenylate kinase: AQ505_04555.
* dAMP <=> Deoxyadenosine. dAMP + H2O <=> Deoxyadenosine + Orthophosphate (R02088, EC 3.1.3.5). Catalysed by 5'-nucleotidase: AQ505_13740, AQ505_14750; 5'/3'-nucleotidase: AQ505_03940.
* Deoxyadenosine <=> Adenine. Deoxyadenosine + Orthophosphate <=> Adenine + 2-Deoxy-D-ribose 1-phosphate (R02557, EC 2.4.2.1). Catalysed by purine-nucleoside phosphorylase: AQ505_23415.
* dAMP <=> Deoxyadenosine. ATP + Deoxyadenosine <=> ADP + dAMP (R02089, EC 2.7.1.76). Catalysed by deoxyadenosine/deoxycytidine kinase: AQ505_07560.
* L-Methionine <=> L-Methionine S-oxide. L-Methionine + Thioredoxin disulfide + H2O <=> L-Methionine S-oxide + Thioredoxin (R02025, EC 1.8.4.14). Catalysed by L-methionine (R)-S-oxide reductase: AQ505_10330.
* Cob(I)yrinate a,c diamide <=> Adenosyl cobyrinate a,c diamide. Cob(I)yrinate a,c diamide + ATP <=> Adenosyl cobyrinate a,c diamide + Triphosphate (R05220, EC 2.5.1.17). Catalysed by cob(I)alamin adenosyltransferase: AQ505_07585.
* 1-(5'-Phosphoribosyl)-5-amino-4-imidazolecarboxamide <=> 5-Amino-4-imidazolecarboxyamide. 1-(5'-Phosphoribosyl)-5-amino-4-imidazolecarboxamide + Diphosphate <=> 5-Amino-4-imidazolecarboxyamide + 5-Phospho-alpha-D-ribose 1-diphosphate (R04378, EC 2.4.2.7). Catalysed by adenine phosphoribosyltransferase: AQ505_22825.
* Hypoxanthine <=> Deoxyinosine. Deoxyinosine + Orthophosphate <=> Hypoxanthine + 2-Deoxy-D-ribose 1-phosphate (R02748, EC 2.4.2.1). Catalysed by purine-nucleoside phosphorylase: AQ505_23415.
* IMP <=> Hypoxanthine. IMP + Diphosphate <=> Hypoxanthine + 5-Phospho-alpha-D-ribose 1-diphosphate (R01132, EC 2.4.2.8). Catalysed by hypoxanthine phosphoribosyltransferase: AQ505_00235.
* Dimethylallyl diphosphate <=> tRNA containing 6-isopentenyladenosine. Dimethylallyl diphosphate + tRNA adenine <=> Diphosphate + tRNA containing 6-isopentenyladenosine (R01122, EC 2.5.1.75). Catalysed by tRNA dimethylallyltransferase: AQ505_10375, AQ505_22710.
* 3-Methyl-2-oxobutanoic acid <=> L-Valine. L-Valine + H2O + NAD+ <=> 3-Methyl-2-oxobutanoic acid + Ammonia + NADH + H+ (R01434, EC 1.4.1.9). Catalysed by leucine dehydrogenase: AQ505_21015.
* 3-Methyl-2-oxobutanoic acid <=> [Dihydrolipoyllysine-residue (2-methylpropanoyl)transferase] S-(2-methylpropanoyl)dihydrolipoyllysine. 3-Methyl-2-oxobutanoic acid + Enzyme N6-(lipoyl)lysine <=> [Dihydrolipoyllysine-residue (2-methylpropanoyl)transferase] S-(2-methylpropanoyl)dihydrolipoyllysine + CO2 (R01701, EC 1.2.4.4). Catalysed by 2-oxoisovalerate dehydrogenase E1 component: AQ505_02430.
* 2-Oxobutanoate <=> 2-(alpha-Hydroxypropyl)thiamine diphosphate. 2-Oxobutanoate + Thiamin diphosphate <=> 2-(alpha-Hydroxypropyl)thiamine diphosphate + CO2 (R10996, EC 1.2.4.4). Catalysed by 2-oxoisovalerate dehydrogenase E1 component: AQ505_02430.
* 2-(alpha-Hydroxypropyl)thiamine diphosphate <=> Enzyme N6-(S-propyldihydrolipoyl)lysine. 2-(alpha-Hydroxypropyl)thiamine diphosphate + Enzyme N6-(lipoyl)lysine <=> Enzyme N6-(S-propyldihydrolipoyl)lysine + Thiamin diphosphate (R10997, EC 1.2.4.4). Catalysed by 2-oxoisovalerate dehydrogenase E1 component: AQ505_02430.
* (S)-3-Methyl-2-oxopentanoic acid <=> L-Isoleucine. L-Isoleucine + NAD+ + H2O <=> (S)-3-Methyl-2-oxopentanoic acid + Ammonia + NADH + H+ (R02196, EC 1.4.1.9). Catalysed by leucine dehydrogenase: AQ505_21015.
* (S)-3-Methyl-2-oxopentanoic acid <=> [Dihydrolipoyllysine-residue (2-methylpropanoyl)transferase] S-(2-methylbutanoyl)dihydrolipoyllysine. (S)-3-Methyl-2-oxopentanoic acid + Enzyme N6-(lipoyl)lysine <=> [Dihydrolipoyllysine-residue (2-methylpropanoyl)transferase] S-(2-methylbutanoyl)dihydrolipoyllysine + CO2 (R04225, EC 1.2.4.4). Catalysed by 2-oxoisovalerate dehydrogenase E1 component: AQ505_02430.
* alpha-D-Glucose <=> D-Fructose (R00878, EC 5.3.1.5). Catalysed by xylose isomerase: AQ505_13620.
* D-Fructose <=> D-Fructose 6-phosphate. ATP + D-Fructose <=> ADP + D-Fructose 6-phosphate (R00760, EC 2.7.1.4). Catalysed by fructokinase: AQ505_15960.

This pathway is Metabolic pathways - Pedobacter sp. PACM 27299.
KEGG pathway pep01100
